MYb416 (Mvgnu/glyclact): genome-scale metabolic model of an organism or community that the file does not name
File MYb416.xml in the GitHub repository Mvgnu/glyclact.

The model has 3156 reactions, 1968 metabolites and 1633 genes. Metabolites by compartment: cytosol 1091, periplasm 453, extracellular space 424.
The model file names no subsystems; reactions are grouped by the subsystem or pathway that their identifiers have in BiGG, VMH, KEGG or MetaCyc, so a group may be only a fragment of its pathway.

Subsystems (reactions, genes):
- Exchange and demand reactions: 432, 0
- Transport, Inner Membrane: 369, 292
- Transport, Outer Membrane Porin: 280, 12
- Alternate Carbon Metabolism: 198, 176
- Transport: 164, 164
- Glycerophospholipid metabolism: 160, 29
- Cofactor and Prosthetic Group Biosynthesis: 157, 174
- Nucleotide Salvage Pathway: 147, 119
- Inorganic Ion Transport and Metabolism: 98, 99
- Transport, Outer Membrane: 79, 31
- Fatty Acid Metabolism: 57, 3
- Membrane Lipid Metabolism: 56, 19
- Cell Envelope Biosynthesis: 47, 33
- Arginine and proline metabolism: 45, 47
- Oxidative Phosphorylation: 42, 73
- Murein Recycling: 37, 46
- Transport, extracellular: 32, 25
- Purine and Pyrimidine Biosynthesis: 27, 30
- Amino Acid Metabolism: 25, 4
- Methionine Metabolism: 25, 25
- Valine, leucine, and isoleucine metabolism: 24, 26
- PHAs Metabolism: 24, 0
- Tyrosine, Tryptophan, and Phenylalanine Metabolism: 23, 30
- Glycolysis / Gluconeogenesis: 23, 39
- Threonine and Lysine Metabolism: 19, 33
- Transport, solvent extrusion: 17, 12
- Transport, ABC system: 16, 36
- Glycine and Serine Metabolism: 16, 25
- Cysteine Metabolism: 16, 37
- Reactions with no subsystem: 15, 16
- Histidine metabolism: 15, 17
- Murein Biosynthesis: 15, 16
- Pyruvate metabolism: 14, 22
- Butanoate metabolism: 14, 12
- Alternate Carbon and Nitrogen source, Amines and Polyamines Metabolism: 14, 6
- Pentose phosphate pathway: 14, 19
- Nitrogen metabolism: 13, 10
- Carbohydrates and related molecules: 13, 7
- Citric Acid Cycle: 12, 18
- ATP-driven transport: 12, 13
- Xenobiotic tolerance: 11, 8
- Starch and sucrose metabolism: 10, 8
- Alanine and Aspartate Metabolism: 9, 15
- Amino acids and related molecules: 9, 4
- Folate Metabolism: 9, 13
- Phosphate and sulfur: 8, 3
- Anaplerotic Reactions: 8, 10
- Metabolite Repair: 8, 2
- Lysine metabolism: 7, 5
- Aromatic Compound degradation: 7, 1
- Secondary transporters: 7, 4
- Iron uptake and metabolism: 7, 5
- Valine, leucine and isoleucine degradation: 7, 4
- Glutamate metabolism: 7, 9
- Aromatic Compounds Degradation, B Ketoadipate pathway: 6, 2
- Aromatic Compounds Degradation, Nicotinic acid pathway: 6, 2
- Sulfur metabolism: 6, 3
- Methylglyoxal Metabolism: 6, 13
- Lysine degradation: 5, 0
- Fatty Acid Degradation: 5, 4
- Lipids: 5, 5
- Tryptophan metabolism: 5, 4
- Glyoxylate and dicarboxylate metabolism: 5, 4
- Glyoxylate Metabolism: 5, 4
- Central Metabolism: 4, 3
- Alternate Carbon and Nitrogen source, Dipeptide Metabolism: 4, 1
- Alternate Carbon and Nitrogen source, D Amino acids Metabolism: 4, 1
- Aromatic Acid Breakdown: 4, 3
- Fructose and mannose metabolism: 4, 3
- Nucleotides: 4, 1
- Glycine, serine and threonine metabolism: 4, 3
- Phenylalanine, tyrosine and tryptophan biosynthesis: 4, 2
- Pyrimidine catabolism: 4, 2
- Heavy Metal Tolerance: 4, 1
- 4 hydroxyphenylacetate catabolism: 4, 0
- Nucleotide Metabolism: 4, 4
- Fatty acid activation: 4, 2
- Fatty acid synthesis: 4, 3
- Propanoate metabolism: 4, 1
- Glycolysis: 3, 5
- penicillin breakdown: 3, 3
- Phosphonate and phosphinate metabolism: 3, 1
- Glycerolipid metabolism: 3, 7
- Redox Metabolism: 3, 3
- Other Amino Acid Metabolism: 3, 6
- Pyrimidine metabolism: 3, 2
- PEP-dependent transporter: 3, 6
- Tyrosine metabolism: 3, 5
- Alternate Carbon source: 3, 1
- Purine metabolism: 3, 2
- Xylan Metabolism: 3, 1
- Inositol phosphate metabolism: 3, 1
- Phosphonate and phosphate metabolism: 3, 1
- Pentose and glucuronate interconversions: 3, 2
- Cofactor and Prosthetic Group Metabolism: 3, 8
- Benzoate degradation: 2, 3
- Carbohydrate Metabolism: 2, 2
- Selenoamino acid metabolism: 2, 0
- Transport of unknown mechanism: 2, 0
- ROS Detoxification: 2, 4
- Cell Envelope Biosynthesis, Cellulose Metabolism: 2, 4
- Energy Metabolism: 2, 1
- Inositol Metabolism: 2, 3
- Alternate Carbon, Ascorbate and Aldarate Metabolism: 2, 1
- Membrane Metabolism: 2, 1
- Glutathione metabolism: 2, 5
- Amino acid metabolism: Valine, Leucine and Isoleucine biosynthesis: 2, 0
- Channel-type facilitator: 2, 2
- Biomass and maintenance functions: 2, 2
- Phenylalanine metabolism: 2, 1
- Aromatic Compounds Degradation, Phenylacetyl CoA Catabolom: 2, 1
- Thiamine metabolism: 2, 3
- 1 2 Propanediol Catabolism: 1, 0
- PHB byosynthesis: 1, 0
- Energy Production and Conversion: 1, 0
- Riboflavin metabolism: 1, 4
- aminophosphonate metabolism: 1, 0
- Coenzymes and prosthetic groups: 1, 2
- IMP Biosynthesis: 1, 1
- Urea cycle/amino group metabolism: 1, 1
- Cellulose Metabolism: 1, 1
- Sulfite metabolism: 1, 3
- Alternate Carbon and Nitrogen source, Ectoine Metabolism: 1, 0
- One carbon pool by folate: 1, 0
- Methionine Salvage: 1, 1
- Methane metabolism: 1, 5
- Membrane bioenergetics: 1, 1
- Vitamin B12 and protoheme metabolism: 1, 0
- Putative Transporters: 1, 1
- Calvin cycle/Pentose phosphate pathway: 1, 1
- Diffusion: 1, 0
- Fatty acid elongation: 1, 2
- L-alpha-aminoadipic acid (L-AAA) biosynthesis: 1, 0
- Alternate Carbon: 1, 0
- Lipid Metabolism: 1, 1
- beta-Alanine metabolism: 1, 2
- Other: 1, 0
- NAD Metabolism: 1, 1
- NO3 transport: 1, 1
- Stickland Reaction: 1, 0
- ORN transport: 1, 1
- Photorespiration/Glyoxylate Degredation: 1, 1
- Porphyrin and chlorophyll metabolism: 1, 1
- Purine metabolism (De novo): 1, 0
- Translation: 1, 1
- Vitamin B6 metabolism: 1, 1
- Raffinose Metabolism: 1, 1
- superoxide radicals degradation: 1, 0
- Oxidoreduction of electron transfer metabolites: 1, 1
- Sulfur Cysteine and methionine metabolism: 1, 0
- Nucleotide interconversion: 1, 0
- Nucleotides and nucleic acids: 1, 4

Biomass reaction Biomass reaction: 0.000223 10-Formyltetrahydrofolate + 0.513689 L-Alanine + 0.000223 S-Adenosyl-L-methionine + 0.295792 L-Arginine + 0.241055 L-Asparagine + 0.241055 L-Aspartate + 54.1248 ATP + 0.005205 Calcium + 0.005205 Chloride + 0.000576 Coenzyme A + 0.0001 Co2+ + 0.133508 CTP + 0.000709 Copper + 0.09158 L-Cysteine + 0.026166 DATP + 0.027017 DCTP + 0.027017 DGTP + 0.026166 DTTP + 0.000223 Flavin adenine dinucleotide oxidized + 0.006715 Fe2+ + 0.007808 Iron (Fe3+) + 0.26316 L-Glutamine + 0.26316 L-Glutamate + 0.612638 Glycine + 0.215096 GTP + 48.6015 H2O + 0.094738 L-Histidine + 0.290529 L-Isoleucine + 0.195193 Potassium + 0.450531 L-Leucine + 0.343161 L-Lysine + 0.153686 L-Methionine + 0.008675 Magnesium + 0.000223 5,10-Methylenetetrahydrofolate + 0.000691 Manganese + 0.0001 Menaquinol 8 + 0.001831 Nicotinamide adenine dinucleotide + 0.000447 Nicotinamide adenine dinucleotide phosphate + 0.185265 L-Phenylalanine + 0.221055 L-Proline + 0.000223 Pyridoxal 5'-phosphate + 0.000223 Riboflavin C17H20N4O6 + 0.215792 L-Serine + 0.004338 Sulfate + 0.000223 5,6,7,8-Tetrahydrofolate + 0.000223 Thiamine diphosphate + 0.253687 L-Threonine + 0.056843 L-Tryptophan + 0.137896 L-Tyrosine + 0.1 Undecaprenyl-diphospho-N-acetylmuramoyl-(N-acetylglucosamine)-L-ala-D-glu-meso-2,6-diaminopimeloyl-D-ala-D-ala + 0.144104 UTP + 0.423162 L-Valine + 0.000341 Zinc => 53.95 ADP + 53.95 H+ + 53.9457 Phosphate + 0.773903 Diphosphate